Citrate cycle (TCA cycle) in Christensenella minuta
Subsystem of 626937.26 (emmamglass/ProbioticsAndWomensHealth), a genome-scale metabolic model of Christensenella minuta. It holds 8 reactions and 8 genes.
The model file names no subsystems; reactions are grouped by the subsystem or pathway that their identifiers have in BiGG, VMH, KEGG or MetaCyc, so a group may be only a fragment of its pathway.
The model names genes by KEGG entries, such as cmiu:B1H56_03610. These are probably homologs, not this organism's own genes.

reaction | equation | compartment | EC | gene rule | PMID
Citrate Synthase | Oxaloacetate + H2O + Acetyl-CoA => Citrate + CoA + H+ | cytosol | 2.3.3.1, 2.3.3.16, 2.3.3.3 | cmiu:B1H56_03610 or cmiu:B1H56_14155 | -
Aconitate Hydratase | Citrate <=> H2O + cis-Aconitate | cytosol | 4.2.1.3, 4.2.1.4 | cmiu:B1H56_00375 | -
Aconitate Hydratase, Cytoplasmic, Putative / Citrate Hydro-Lyase/Aconitase, Putative | cis-Aconitate + H2O <=> Isocitrate | cytosol | 4.2.1.3 | cmiu:B1H56_00375 | -
Isocitrate:Nadp+ Oxidoreductase | NADP + Isocitrate <=> NADPH + H+ + Oxalosuccinate | cytosol | 1.1.1.42 | cmiu:B1H56_05255 | -
IDH (ambiguous) | Oxalosuccinate + H+ => CO2 + 2-Oxoglutarate | cytosol | 1.1.1.42, 4.1.1.- | cmiu:B1H56_05255 | -
Fumarate Hydratase | L-Malate <=> H2O + Fumarate | cytosol | 4.2.1.2 | cmiu:B1H56_01470 | -
Complex_II | Succinate + Q <=> QH2 + Fumarate | cytosol | 1.3.5.1 | vrm:44547418_01796 or dau:Daud_1249 | -
2-oxoacid dehydrogenase family protein | Succinyl-CoA + Dihydrolipoamide-E <=> S-Succinyldihydrolipoamide-E + CoA | cytosol | 2.3.1.61 | cmiu:B1H56_00495 | -